A KEGG organism pathway
Organism: Natrinema pellirubrum (Prokaryotes > Archaea > Methanobacteriota > Natrinema) (part 2 of 2)
Derived from the reference map by orthology, which does not show that the pathway is active here.

## Further reactions
* (Z)-But-2-ene-1,2,3-tricarboxylate <=> (2S,3R)-3-Hydroxybutane-1,2,3-tricarboxylate. (2S,3R)-3-Hydroxybutane-1,2,3-tricarboxylate <=> (Z)-But-2-ene-1,2,3-tricarboxylate + H2O (R04425, EC 4.2.1.99). Catalysed by aconitate hydratase A / 2-methylisocitrate dehydratase: Natpe_0517, Natpe_2493, Natpe_4415, Natpe_4427.
* Nitric oxide <=> Nitrous oxide. 2 Nitric oxide + 2 Ferrocytochrome c + 2 H+ <=> Nitrous oxide + 2 Ferricytochrome c + H2O (R00294, EC 1.7.2.5). Catalysed by nitric oxide reductase subunit B: Natpe_3790.
* Acetaldehyde <=> Acetate. Acetaldehyde + NAD+ + H2O <=> Acetate + NADH + H+ (R00710, EC 1.2.1.3). Catalysed by aldehyde dehydrogenase (NAD+): Natpe_1565, Natpe_1760, Natpe_2488, Natpe_2879, Natpe_3585, Natpe_3590, Natpe_3620.
* Acetate <=> Acetyl-CoA. ATP + Acetate + CoA <=> ADP + Acetyl-CoA + Orthophosphate (R00229, EC 6.2.1.13). Catalysed by acetate---CoA ligase (ADP-forming): Natpe_2442.
* Pyruvate <=> Phosphoenolpyruvate. ATP + Pyruvate <=> ADP + Phosphoenolpyruvate (R00200, EC 2.7.1.40). Catalysed by pyruvate kinase: Natpe_3319.
* Phosphoenolpyruvate <=> Enolpyruvoyl-2-diphospho-5'-guanosine. Phosphoenolpyruvate + GTP <=> Enolpyruvoyl-2-diphospho-5'-guanosine + Diphosphate (R12646, EC 2.7.7.105). Catalysed by 2-phospho-L-lactate/phosphoenolpyruvate guanylyltransferase: Natpe_3127.
* Enolpyruvoyl-2-diphospho-5'-guanosine + 7,8-Didemethyl-8-hydroxy-5-deazariboflavin <=> Dehydro coenzyme F420-0. Enolpyruvoyl-2-diphospho-5'-guanosine + 7,8-Didemethyl-8-hydroxy-5-deazariboflavin <=> GMP + Dehydro coenzyme F420-0 (R12648, EC 2.7.8.28). Catalysed by LPPG:FO 2-phospho-L-lactate transferase: Natpe_2234.
* Pyruvate <=> Acetyl-CoA. Pyruvate + CoA + NAD+ <=> Acetyl-CoA + CO2 + NADH + H+ (R00209, EC 1.2.1.104). Catalysed by pyruvate dehydrogenase E1 component subunit alpha: Natpe_0220; pyruvate dehydrogenase E1 component subunit beta: Natpe_0221; dihydrolipoyl dehydrogenase: Natpe_0223; pyruvate dehydrogenase E2 component (dihydrolipoyllysine-residue acetyltransferase): Natpe_0222.
* Succinate semialdehyde <=> Succinate. Succinate semialdehyde + NAD+ + H2O <=> Succinate + NADH + H+ (R00713, EC 1.2.1.16). Catalysed by succinate-semialdehyde dehydrogenase / glutarate-semialdehyde dehydrogenase: Natpe_2164, Natpe_2871, Natpe_3784.
* Succinate semialdehyde <=> Succinate. Succinate semialdehyde + NADP+ + H2O <=> Succinate + NADPH + H+ (R00714, EC 1.2.1.16, 1.2.1.79). Catalysed by succinate-semialdehyde dehydrogenase / glutarate-semialdehyde dehydrogenase: Natpe_2164, Natpe_2871, Natpe_3784.
* (S)-3-Hydroxybutanoyl-CoA <=> Acetoacetyl-CoA. (S)-3-Hydroxybutanoyl-CoA + NADP+ <=> Acetoacetyl-CoA + NADPH + H+ (R01976, EC 1.1.1.157). Catalysed by 3-hydroxybutyryl-CoA dehydrogenase: Natpe_1900, Natpe_2862, Natpe_3531.
* L-Glutamate <=> L-Glutamine. 2 L-Glutamate + 2 Oxidized ferredoxin <=> L-Glutamine + 2-Oxoglutarate + 2 Reduced ferredoxin + 2 H+ (R00021, EC 1.4.7.1). Catalysed by glutamate synthase (ferredoxin): Natpe_0471.
* L-Glutamate <=> 2-Oxoglutarate. L-Glutamate + NAD+ + H2O <=> 2-Oxoglutarate + Ammonia + NADH + H+ (R00243, EC 1.4.1.3). Catalysed by glutamate dehydrogenase (NAD(P)+): Natpe_0778, Natpe_1069, Natpe_1754, Natpe_1792, Natpe_1887, Natpe_2874.
* 2-Oxoglutarate <=> Succinyl-CoA. 2-Oxoglutarate + CoA + NAD+ <=> Succinyl-CoA + CO2 + NADH + H+ (R08549, EC 1.2.1.105). Catalysed by dihydrolipoyl dehydrogenase: Natpe_0223.
* 4-Aminobutanoate <=> Succinate semialdehyde. 4-Aminobutanoate + 2-Oxoglutarate <=> Succinate semialdehyde + L-Glutamate (R01648, EC 2.6.1.19). Catalysed by 4-aminobutyrate aminotransferase: Natpe_0775, Natpe_1755, Natpe_1757; 4-aminobutyrate aminotransferase / (S)-3-amino-2-methylpropionate transaminase / 5-aminovalerate transaminase: Natpe_1102.
* L-Glutamate <=> L-Glutamyl-tRNA(Glu). tRNA(Glu) + L-Glutamate + ATP <=> L-Glutamyl-tRNA(Glu) + Diphosphate + AMP (R05578, EC 6.1.1.17). Catalysed by glutamyl-tRNA synthetase: Natpe_1699.
* L-Glutamyl-tRNA(Glu) <=> (S)-4-Amino-5-oxopentanoate. L-Glutamyl-tRNA(Glu) + NADPH + H+ <=> (S)-4-Amino-5-oxopentanoate + tRNA(Glu) + NADP+ (R04109, EC 1.2.1.70). Catalysed by glutamyl-tRNA reductase: Natpe_0575, Natpe_2456.
* (S)-4-Amino-5-oxopentanoate <=> 5-Aminolevulinate. 5-Aminolevulinate <=> (S)-4-Amino-5-oxopentanoate (R02272, EC 5.4.3.8). Catalysed by glutamate-1-semialdehyde 2,1-aminomutase: Natpe_2485, Natpe_3788.
* 5-Aminolevulinate <=> Porphobilinogen. 2 5-Aminolevulinate <=> Porphobilinogen + 2 H2O (R00036, EC 4.2.1.24). Catalysed by porphobilinogen synthase: Natpe_3785.
* Porphobilinogen <=> Hydroxymethylbilane. 4 Porphobilinogen + H2O <=> Hydroxymethylbilane + 4 Ammonia (R00084, EC 2.5.1.61). Catalysed by hydroxymethylbilane synthase: Natpe_3792.
* Hydroxymethylbilane <=> Uroporphyrinogen III. Hydroxymethylbilane <=> Uroporphyrinogen III + H2O (R03165, EC 4.2.1.75). Catalysed by uroporphyrinogen-III synthase: Natpe_1815, Natpe_3794.
* Uroporphyrinogen III <=> Precorrin 2. 2 S-Adenosyl-L-methionine + Uroporphyrinogen III <=> 2 S-Adenosyl-L-homocysteine + Precorrin 2 (R03194, EC 2.1.1.107). Catalysed by uroporphyrin-III C-methyltransferase: Natpe_3793.
* 3-Phospho-D-glycerate <=> 3-Phosphonooxypyruvate. 3-Phospho-D-glycerate + NAD+ <=> 3-Phosphonooxypyruvate + NADH + H+ (R01513, EC 1.1.1.95). Catalysed by D-3-phosphoglycerate dehydrogenase / 2-oxoglutarate reductase: Natpe_0089.
* D-Glyceraldehyde 3-phosphate <=> 3-Phospho-D-glycerate. D-Glyceraldehyde 3-phosphate + NADP+ + H2O <=> 3-Phospho-D-glycerate + NADPH + H+ (R01058, EC 1.2.1.90). Catalysed by glyceraldehyde-3-phosphate dehydrogenase [NAD(P)+]: Natpe_2432.
* D-Glyceraldehyde 3-phosphate <=> 3-Phospho-D-glycerate. D-Glyceraldehyde 3-phosphate + NAD+ + H2O <=> 3-Phospho-D-glycerate + NADH + H+ (R10860, EC 1.2.1.90). Catalysed by glyceraldehyde-3-phosphate dehydrogenase [NAD(P)+]: Natpe_2432.
* D-Ribose 5-phosphate <=> 5-Phospho-alpha-D-ribose 1-diphosphate. ATP + D-Ribose 5-phosphate <=> AMP + 5-Phospho-alpha-D-ribose 1-diphosphate (R01049, EC 2.7.6.1). Catalysed by ribose-phosphate pyrophosphokinase: Natpe_0079.
* L-Serine <=> O-Acetyl-L-serine. L-Serine + Acetyl-CoA <=> O-Acetyl-L-serine + CoA (R00586, EC 2.3.1.30). Catalysed by serine O-acetyltransferase: Natpe_3841.
* Hydrogen sulfide + O-Acetyl-L-serine <=> Acetate + L-Cysteine. O-Acetyl-L-serine + Hydrogen sulfide <=> L-Cysteine + Acetate (R00897, EC 2.5.1.47). Catalysed by cysteine synthase: Natpe_2484, Natpe_3364.
* L-Serine <=> 5,10-Methylenetetrahydromethanopterin. L-Serine + 5,6,7,8-Tetrahydromethanopterin <=> 5,10-Methylenetetrahydromethanopterin + Glycine + H2O (R09099, EC 2.1.2.1). Catalysed by glycine hydroxymethyltransferase: Natpe_2511.
* 2-Phospho-D-glycerate <=> 3-Phospho-D-glycerate (R01518, EC 5.4.2.12). Catalysed by 2,3-bisphosphoglycerate-independent phosphoglycerate mutase: Natpe_3110.
* alpha-D-Glucose 6-phosphate <=> beta-D-Fructose 6-phosphate (R02740, EC 5.3.1.9). Catalysed by glucose-6-phosphate isomerase: Natpe_3333.
* Formate <=> CO2. Formate + Coenzyme F420 <=> CO2 + Reduced coenzyme F420 (R10797, EC 1.17.98.3). Catalysed by formate dehydrogenase (coenzyme F420) alpha subunit: Natpe_2904.
* 2,3-Dihydroxytoluene <=> 2-Hydroxy-6-keto-2,4-heptadienoate. 2,3-Dihydroxytoluene + Oxygen <=> 2-Hydroxy-6-keto-2,4-heptadienoate (R04089, EC 1.13.11.2). Catalysed by catechol 2,3-dioxygenase: Natpe_3159.
* Coenzyme F420 <=> Reduced coenzyme F420. Coenzyme F420 + Hydrogen <=> Reduced coenzyme F420 (R03025, EC 1.12.98.1). Catalysed by coenzyme F420 hydrogenase subunit beta: Natpe_0727, Natpe_3732.
* L-Aspartate 4-semialdehyde <=> (2S,4S)-4-Hydroxy-2,3,4,5-tetrahydrodipicolinate. L-Aspartate 4-semialdehyde + Pyruvate <=> (2S,4S)-4-Hydroxy-2,3,4,5-tetrahydrodipicolinate + H2O (R10147, EC 4.3.3.7). Catalysed by 4-hydroxy-tetrahydrodipicolinate synthase: Natpe_3223.
* L-2,4-Diaminobutanoate <=> 1,3-Diaminopropane. L-2,4-Diaminobutanoate <=> 1,3-Diaminopropane + CO2 (R07650, EC 4.1.1.86). Catalysed by L-2,4-diaminobutyrate decarboxylase: Natpe_3763.
* 5-Hydroxyectoine <=> (2S,3S)-2-Acetamido-3-hydroxy-4-aminobutyrate. 5-Hydroxyectoine + H2O <=> (2S,3S)-2-Acetamido-3-hydroxy-4-aminobutyrate (R13638, EC 3.5.4.44). Catalysed by ectoine hydrolase: Natpe_0777.
* 3-Oxopimeloyl-CoA <=> Glutaryl-CoA. 3-Oxopimeloyl-CoA + CoA <=> Glutaryl-CoA + Acetyl-CoA (R05586, EC 2.3.1.16). Catalysed by acetyl-CoA acyltransferase: Natpe_2940, Natpe_3524, Natpe_3551, Natpe_3593.
* (S)-Allantoin <=> Allantoate. (S)-Allantoin + H2O <=> Allantoate (R02425, EC 3.5.2.5). Catalysed by allantoinase: Natpe_1331.
* Ammonia <=> L-Glutamine. ATP + L-Glutamate + Ammonia <=> ADP + Orthophosphate + L-Glutamine (R00253, EC 6.3.1.2). Catalysed by glutamine synthetase: Natpe_0426, Natpe_1114.
* Acrylic acid <=> Acrylamide. Acrylic acid + Ammonia <=> Acrylamide + H2O (R05551, EC 3.5.1.4). Catalysed by amidase: Natpe_2147, Natpe_3549.
* Methanethiol <=> Hydrogen sulfide. Methanethiol + Oxygen + H2O <=> Hydrogen sulfide + Formaldehyde + Hydrogen peroxide (R01851, EC 1.8.3.4). Catalysed by methanethiol oxidase: Natpe_0175.
* Thiosulfate <=> Sulfite. Thiosulfate + Cyanide ion <=> Sulfite + Thiocyanate (R01931, EC 2.8.1.1). Catalysed by thiosulfate/3-mercaptopyruvate sulfurtransferase: Natpe_3723, Natpe_3724; thiosulfate sulfurtransferase: Natpe_3695.
* UDP-glucose <=> UDP-glucuronate. UDP-glucose + H2O + 2 NAD+ <=> UDP-glucuronate + 2 NADH + 2 H+ (R00286, EC 1.1.1.22). Catalysed by UDPglucose 6-dehydrogenase: Natpe_0994, Natpe_3919.
* O-Phospho-L-serine <=> L-Serine. O-Phospho-L-serine + H2O <=> L-Serine + Orthophosphate (R00582, EC 3.1.3.3). Catalysed by phosphoserine phosphatase: Natpe_0092.
* Ethanol <=> Acetaldehyde. Ethanol + NAD+ <=> Acetaldehyde + NADH + H+ (R00754, EC 1.1.1.1). Catalysed by alcohol dehydrogenase: Natpe_1608, Natpe_3779.
* D-Fructose <=> D-Fructose 1-phosphate. ATP + D-Fructose <=> ADP + D-Fructose 1-phosphate (R00866, EC 2.7.1.3). Catalysed by ketohexokinase: Natpe_3287.
* D-Fructose 1-phosphate <=> Glycerone phosphate. D-Fructose 1-phosphate <=> Glycerone phosphate + D-Glyceraldehyde (R02568, EC 4.1.2.13). Catalysed by fructose-bisphosphate aldolase, class I: Natpe_2864; fructose-bisphosphate aldolase / 2-amino-3,7-dideoxy-D-threo-hept-6-ulosonate synthase: Natpe_3297.
* beta-D-Glucose <=> beta-D-Glucose 6-phosphate. ATP + beta-D-Glucose <=> ADP + beta-D-Glucose 6-phosphate (R01600, EC 2.7.1.2). Catalysed by glucokinase: Natpe_0658.
* alpha-D-Glucose <=> alpha-D-Glucose 6-phosphate. ATP + alpha-D-Glucose <=> ADP + alpha-D-Glucose 6-phosphate (R01786, EC 2.7.1.2). Catalysed by glucokinase: Natpe_0658.
* D-Glucose 1-phosphate <=> alpha-D-Glucose 6-phosphate (R00959, EC 5.4.2.2). Catalysed by phosphomannomutase / phosphoglucomutase: Natpe_0082.
* myo-Inositol <=> 2,4,6/3,5-Pentahydroxycyclohexanone. myo-Inositol + NAD+ <=> 2,4,6/3,5-Pentahydroxycyclohexanone + NADH + H+ (R01183, EC 1.1.1.18). Catalysed by myo-inositol 2-dehydrogenase / D-chiro-inositol 1-dehydrogenase: Natpe_1309.
* Benzoyl phosphate <=> Benzoate. Benzoyl phosphate + H2O <=> Benzoate + Orthophosphate (R01421, EC 3.6.1.7). Catalysed by acylphosphatase: Natpe_1206.
* Pyridoxine <=> Pyridoxal. Pyridoxine + NADP+ <=> Pyridoxal + NADPH + H+ (R01708, EC 1.1.1.65). Catalysed by pyridoxine 4-dehydrogenase: Natpe_3401.
* L-Homoserine <=> O-Phospho-L-homoserine. ATP + L-Homoserine <=> ADP + O-Phospho-L-homoserine (R01771, EC 2.7.1.39). Catalysed by homoserine kinase: Natpe_0600.
* O-Phospho-L-homoserine <=> L-Threonine. O-Phospho-L-homoserine + H2O <=> L-Threonine + Orthophosphate (R01466, EC 4.2.3.1). Catalysed by threonine synthase: Natpe_0761, Natpe_0944, Natpe_3677.
* L-Threonine <=> Glycine. L-Threonine <=> Glycine + Acetaldehyde (R00751, EC 4.1.2.48). Catalysed by threonine aldolase: Natpe_3702.
* L-Homoserine <=> L-Aspartate 4-semialdehyde. L-Homoserine + NAD+ <=> L-Aspartate 4-semialdehyde + NADH + H+ (R01773, EC 1.1.1.3). Catalysed by homoserine dehydrogenase: Natpe_0663.
* L-Homoserine <=> L-Aspartate 4-semialdehyde. L-Homoserine + NADP+ <=> L-Aspartate 4-semialdehyde + NADPH + H+ (R01775, EC 1.1.1.3). Catalysed by homoserine dehydrogenase: Natpe_0663.
* L-Homoserine <=> O-Succinyl-L-homoserine. Succinyl-CoA + L-Homoserine <=> CoA + O-Succinyl-L-homoserine (R01777, EC 2.3.1.46). Catalysed by homoserine O-acetyltransferase/O-succinyltransferase: Natpe_0095.
* N-Succinyl-LL-2,6-diaminoheptanedioate <=> LL-2,6-Diaminoheptanedioate. N-Succinyl-LL-2,6-diaminoheptanedioate + H2O <=> Succinate + LL-2,6-Diaminoheptanedioate (R02734, EC 3.5.1.18). Catalysed by succinyl-diaminopimelate desuccinylase: Natpe_3216.
* LL-2,6-Diaminoheptanedioate <=> meso-2,6-Diaminoheptanedioate (R02735, EC 5.1.1.7). Catalysed by diaminopimelate epimerase: Natpe_3217.
* meso-2,6-Diaminoheptanedioate <=> L-Lysine. meso-2,6-Diaminoheptanedioate <=> L-Lysine + CO2 (R00451, EC 4.1.1.20). Catalysed by diaminopimelate decarboxylase: Natpe_3218.
* 2-Carboxy-2,5-dihydro-5-oxofuran-2-acetate <=> 2-Oxo-2,3-dihydrofuran-5-acetate. 2-Carboxy-2,5-dihydro-5-oxofuran-2-acetate <=> 2-Oxo-2,3-dihydrofuran-5-acetate + CO2 (R03470, EC 4.1.1.44). Catalysed by 4-carboxymuconolactone decarboxylase: Natpe_2029.
* 7-Methyl-3-oxo-6-octenoyl-CoA <=> 5-Methylhex-4-enoyl-CoA + Acetyl-CoA. 7-Methyl-3-oxo-6-octenoyl-CoA + CoA <=> 5-Methylhex-4-enoyl-CoA + Acetyl-CoA (R08091, EC 2.3.1.16). Catalysed by acetyl-CoA acyltransferase: Natpe_2940, Natpe_3524, Natpe_3551, Natpe_3593.
* 5-Methyl-3-oxo-4-hexenoyl-CoA <=> 3-Methylcrotonyl-CoA. 5-Methyl-3-oxo-4-hexenoyl-CoA + CoA <=> 3-Methylcrotonyl-CoA + Acetyl-CoA (R08095, EC 2.3.1.16). Catalysed by acetyl-CoA acyltransferase: Natpe_2940, Natpe_3524, Natpe_3551, Natpe_3593.
* 4-Hydroxyphenylglyoxylate <=> 4-Hydroxybenzaldehyde. 4-Hydroxyphenylglyoxylate <=> 4-Hydroxybenzaldehyde + CO2 (R02672, EC 4.1.1.7). Catalysed by benzoylformate decarboxylase: Natpe_2090.
* 2,3,4,5-Tetrahydrodipicolinate <=> (2S,4S)-4-Hydroxy-2,3,4,5-tetrahydrodipicolinate. 2,3,4,5-Tetrahydrodipicolinate + NAD+ + H2O <=> (2S,4S)-4-Hydroxy-2,3,4,5-tetrahydrodipicolinate + NADH + H+ (R04198, EC 1.17.1.8). Catalysed by 4-hydroxy-tetrahydrodipicolinate reductase: Natpe_3222.
* 2,3,4,5-Tetrahydrodipicolinate <=> (2S,4S)-4-Hydroxy-2,3,4,5-tetrahydrodipicolinate. 2,3,4,5-Tetrahydrodipicolinate + NADP+ + H2O <=> (2S,4S)-4-Hydroxy-2,3,4,5-tetrahydrodipicolinate + NADPH + H+ (R04199, EC 1.17.1.8). Catalysed by 4-hydroxy-tetrahydrodipicolinate reductase: Natpe_3222.
* 2,3,4,5-Tetrahydrodipicolinate <=> N-Succinyl-2-L-amino-6-oxoheptanedioate. Succinyl-CoA + 2,3,4,5-Tetrahydrodipicolinate + H2O <=> CoA + N-Succinyl-2-L-amino-6-oxoheptanedioate (R04365, EC 2.3.1.117). Catalysed by 2,3,4,5-tetrahydropyridine-2,6-dicarboxylate N-succinyltransferase: Natpe_3221.
* 3-Sulfocatechol <=> 2-Hydroxymuconate. 3-Sulfocatechol + Oxygen + H2O <=> 2-Hydroxymuconate + Sulfite (R07795, EC 1.13.11.2). Catalysed by catechol 2,3-dioxygenase: Natpe_3159.
* Ethanol <=> Acetaldehyde. Ethanol + 2 Ferricytochrome c <=> 2 Ferrocytochrome c + Acetaldehyde + 2 H+ (R05198, EC 1.1.2.8). Catalysed by alcohol dehydrogenase (cytochrome c): Natpe_1527, Natpe_2907.
* 1,2-Dichloroethane <=> 2-Chloroethanol. 1,2-Dichloroethane + H2O <=> 2-Chloroethanol + Hydrochloric acid (R05284, EC 3.8.1.5). Catalysed by haloalkane dehalogenase: Natpe_1548.
* 2-Chloroethanol <=> Chloroacetaldehyde. 2-Chloroethanol + 2 Ferricytochrome c <=> Chloroacetaldehyde + 2 Ferrocytochrome c + 2 H+ (R05285, EC 1.1.2.8). Catalysed by alcohol dehydrogenase (cytochrome c): Natpe_1527, Natpe_2907.
* Chloroacetaldehyde <=> Chloroacetic acid. Chloroacetaldehyde + NAD+ + H2O <=> Chloroacetic acid + NADH + H+ (R05286, EC 1.2.1.3). Catalysed by aldehyde dehydrogenase (NAD+): Natpe_1565, Natpe_1760, Natpe_2488, Natpe_2879, Natpe_3585, Natpe_3590, Natpe_3620.
* Chloroacetic acid <=> Glycolate. Chloroacetic acid + H2O <=> Glycolate + Hydrochloric acid (R05287, EC 3.8.1.2). Catalysed by 2-haloacid dehalogenase: Natpe_0847.
* trans-1,3-Dichloropropene <=> trans-3-Chloro-2-propene-1-ol. trans-1,3-Dichloropropene + H2O <=> trans-3-Chloro-2-propene-1-ol + Hydrochloric acid (R05367, EC 3.8.1.5). Catalysed by haloalkane dehalogenase: Natpe_1548.
* trans-3-Chloro-2-propene-1-ol <=> trans-3-Chloroallyl aldehyde. trans-3-Chloro-2-propene-1-ol + NAD+ <=> trans-3-Chloroallyl aldehyde + NADH + H+ (R05233, EC 1.1.1.1). Catalysed by alcohol dehydrogenase: Natpe_1608, Natpe_3779.
* trans-3-Chloroallyl aldehyde <=> trans-3-Chloroacrylic acid. trans-3-Chloroallyl aldehyde + H2O <=> trans-3-Chloroacrylic acid + 2 H+ (R05237, EC 1.2.1.3). Catalysed by aldehyde dehydrogenase (NAD+): Natpe_1565, Natpe_1760, Natpe_2488, Natpe_2879, Natpe_3585, Natpe_3590, Natpe_3620.
* cis-1,3-Dichloropropene <=> cis-3-Chloro-2-propene-1-ol. cis-1,3-Dichloropropene + H2O <=> cis-3-Chloro-2-propene-1-ol + Hydrochloric acid (R05368, EC 3.8.1.5). Catalysed by haloalkane dehalogenase: Natpe_1548.
* cis-3-Chloro-2-propene-1-ol <=> cis-3-Chloroallyl aldehyde. cis-3-Chloro-2-propene-1-ol + NAD+ <=> cis-3-Chloroallyl aldehyde + NADH + H+ (R05234, EC 1.1.1.1). Catalysed by alcohol dehydrogenase: Natpe_1608, Natpe_3779.
* cis-3-Chloroallyl aldehyde <=> cis-3-Chloroacrylic acid. cis-3-Chloroallyl aldehyde + H2O <=> cis-3-Chloroacrylic acid + 2 H+ (R05238, EC 1.2.1.3). Catalysed by aldehyde dehydrogenase (NAD+): Natpe_1565, Natpe_1760, Natpe_2488, Natpe_2879, Natpe_3585, Natpe_3590, Natpe_3620.
* 1,3,4,6-Tetrachloro-1,4-cyclohexadiene <=> 2,4,5-Trichloro-2,5-cyclohexadiene-1-ol. 1,3,4,6-Tetrachloro-1,4-cyclohexadiene + H2O <=> 2,4,5-Trichloro-2,5-cyclohexadiene-1-ol + Hydrochloric acid (R05369, EC 3.8.1.5). Catalysed by haloalkane dehalogenase: Natpe_1548.
* 2,4,5-Trichloro-2,5-cyclohexadiene-1-ol <=> 2,5-Dichloro-2,5-cyclohexadiene-1,4-diol. 2,4,5-Trichloro-2,5-cyclohexadiene-1-ol + H2O <=> 2,5-Dichloro-2,5-cyclohexadiene-1,4-diol + Hydrochloric acid (R05370, EC 3.8.1.5). Catalysed by haloalkane dehalogenase: Natpe_1548.
* 3-Vinylcatechol <=> 2-Hydroxy-6-oxoocta-2,4,7-trienoate. 3-Vinylcatechol + Oxygen <=> 2-Hydroxy-6-oxoocta-2,4,7-trienoate (R05404, EC 1.13.11.2). Catalysed by catechol 2,3-dioxygenase: Natpe_3159.
* Benzoylacetyl-CoA <=> Benzoyl-CoA. Benzoylacetyl-CoA + CoA <=> Benzoyl-CoA + Acetyl-CoA (R05506, EC 2.3.1.16). Catalysed by acetyl-CoA acyltransferase: Natpe_2940, Natpe_3524, Natpe_3551, Natpe_3593.
* 4-Chlorocatechol <=> 5-Chloro-2-hydroxymuconic semialdehyde. 4-Chlorocatechol + Oxygen <=> 5-Chloro-2-hydroxymuconic semialdehyde (R05406, EC 1.13.11.2). Catalysed by catechol 2,3-dioxygenase: Natpe_3159.
* Lactoyl-CoA <=> (S)-Lactate. Lactoyl-CoA + Acetate <=> (S)-Lactate + Acetyl-CoA (R05508, EC 2.8.3.1). Catalysed by propionate CoA-transferase: Natpe_1897.
* 1-Hydroxymethylnaphthalene <=> 1-Naphthaldehyde. 1-Hydroxymethylnaphthalene + NAD+ <=> 1-Naphthaldehyde + NADH + H+ (R06917, EC 1.1.1.1). Catalysed by alcohol dehydrogenase: Natpe_1608, Natpe_3779.
* (2-Naphthyl)methanol <=> 2-Naphthaldehyde. (2-Naphthyl)methanol + NAD+ <=> 2-Naphthaldehyde + NADH + H+ (R06927, EC 1.1.1.1). Catalysed by alcohol dehydrogenase: Natpe_1608, Natpe_3779.
* 2-Phenylacetamide <=> Phenylacetic acid. 2-Phenylacetamide + H2O <=> Phenylacetic acid + Ammonia (R02540, EC 3.5.1.4). Catalysed by amidase: Natpe_2147, Natpe_3549.
* alpha-Oxo-benzeneacetic acid <=> Benzaldehyde. alpha-Oxo-benzeneacetic acid <=> Benzaldehyde + CO2 (R01764, EC 4.1.1.7). Catalysed by benzoylformate decarboxylase: Natpe_2090.
* beta-1,2,3,4,5,6-Hexachlorocyclohexane <=> beta-2,3,4,5,6-Pentachlorocyclohexanol. beta-1,2,3,4,5,6-Hexachlorocyclohexane + H2O <=> beta-2,3,4,5,6-Pentachlorocyclohexanol + Hydrochloric acid (R07669, EC 3.8.1.5). Catalysed by haloalkane dehalogenase: Natpe_1548.
* beta-2,3,4,5,6-Pentachlorocyclohexanol <=> beta-2,3,5,6-Tetrachloro-1,4-cyclohexanediol. beta-2,3,4,5,6-Pentachlorocyclohexanol + H2O <=> beta-2,3,5,6-Tetrachloro-1,4-cyclohexanediol + Hydrochloric acid (R07670, EC 3.8.1.5). Catalysed by haloalkane dehalogenase: Natpe_1548.
* Benzamide <=> Benzoate. Benzamide + H2O <=> Benzoate + Ammonia (R05590, EC 3.5.1.4). Catalysed by amidase: Natpe_2147, Natpe_3549.
* 2,4-Diamino-6-nitrotoluene <=> 2,4-Diamino-6-hydroxylaminotoluene (R08034, EC 1.2.7.1). Catalysed by pyruvate ferredoxin oxidoreductase alpha subunit: Natpe_2915; pyruvate ferredoxin oxidoreductase beta subunit: Natpe_2914.
* Links (R)-(+)-Citronellal and Citronellate. (R)-(+)-Citronellal + NAD+ + H2O <=> Citronellate + NADH + H+ (R08087, EC 1.2.1.-). Catalysed by citronellol/citronellal dehydrogenase: Natpe_3229.
* Links (S)-(-)-Citronellal and Citronellate. (S)-(-)-Citronellal + NAD+ + H2O <=> Citronellate + NADH + H+ (R08096, EC 1.2.1.-). Catalysed by citronellol/citronellal dehydrogenase: Natpe_3229.
* 1D-chiro-Inositol <=> 1-Keto-D-chiro-inositol. 1D-chiro-Inositol + NAD+ <=> 1-Keto-D-chiro-inositol + NADH + H+ (R09951, EC 1.1.1.369). Catalysed by myo-inositol 2-dehydrogenase / D-chiro-inositol 1-dehydrogenase: Natpe_1309.
* Links beta-Citronellol and (R)-(+)-Citronellal. beta-Citronellol + NAD+ <=> (R)-(+)-Citronellal + NADH + H+ (R10125, EC 1.1.1.-). Catalysed by citronellol/citronellal dehydrogenase: Natpe_3229.
* Links (-)-Citronellol and (S)-(-)-Citronellal. (-)-Citronellol + NAD+ <=> (S)-(-)-Citronellal + NADH + H+ (R10126, EC 1.1.1.-). Catalysed by citronellol/citronellal dehydrogenase: Natpe_3229.
* 3,24-Dioxocholest-4-en-26-oyl-CoA <=> 3-Oxochol-4-en-24-oyl-CoA. 3,24-Dioxocholest-4-en-26-oyl-CoA + CoA <=> 3-Oxochol-4-en-24-oyl-CoA + Propanoyl-CoA (R13467, EC 2.3.1.16). Catalysed by acetyl-CoA acyltransferase: Natpe_2940, Natpe_3524, Natpe_3551, Natpe_3593.
* 3,22-Dioxochol-4-en-24-oyl-CoA <=> 3-Oxopregnene-20-carboxyl-CoA. 3,22-Dioxochol-4-en-24-oyl-CoA + CoA <=> 3-Oxopregnene-20-carboxyl-CoA + Acetyl-CoA (R13471, EC 2.3.1.16). Catalysed by acetyl-CoA acyltransferase: Natpe_2940, Natpe_3524, Natpe_3551, Natpe_3593.
* 3-[(3aS,4S,5R,7aS)-5-Hydroxy-7a-methyl-1-oxooctahydro-1H-inden-4-yl]-3-oxopropanoyl-CoA <=> (3aS,4S,5R,7aS)-5-Hydroxy-7a-methyl-1-oxooctahydro-1H-indene-4-carboxyl-CoA + Acetyl-CoA. 3-[(3aS,4S,5R,7aS)-5-Hydroxy-7a-methyl-1-oxooctahydro-1H-inden-4-yl]-3-oxopropanoyl-CoA + CoA <=> (3aS,4S,5R,7aS)-5-Hydroxy-7a-methyl-1-oxooctahydro-1H-indene-4-carboxyl-CoA + Acetyl-CoA (R13479, EC 2.3.1.16). Catalysed by acetyl-CoA acyltransferase: Natpe_2940, Natpe_3524, Natpe_3551, Natpe_3593.
* 9-Carboxy-6-methyl-3,7-dioxononanoyl-CoA <=> 7-Carboxy-4-methyl-5-oxoheptanoyl-CoA. 9-Carboxy-6-methyl-3,7-dioxononanoyl-CoA + CoA <=> 7-Carboxy-4-methyl-5-oxoheptanoyl-CoA + Acetyl-CoA (R13483, EC 2.3.1.16). Catalysed by acetyl-CoA acyltransferase: Natpe_2940, Natpe_3524, Natpe_3551, Natpe_3593.

## Other genes on the map
* Natpe_3546: putative acyl-CoA transferase/carnitine dehydratase [K01796; EC 5.1.99.4]
* Natpe_1643: theronine dehydrogenase-like Zn-dependent dehydrogenase [K22969; EC 1.1.1.47]
* Natpe_0567: hypothetical protein [K26933; EC 4.2.99.25]
* Natpe_3465: hypothetical protein [K26933; EC 4.2.99.25]

This pathway is Microbial metabolism in diverse environments - Natrinema pellirubrum.
KEGG pathway npe01120

## Modules complete in this genome
* F420 biosynthesis, archaea (M00378)
* Assimilatory nitrate reduction, nitrate => ammonia (M00531)
* CAM (Crassulacean acid metabolism), dark (M00168)

## Related pathways
* Glycolysis / Gluconeogenesis; Citrate cycle (TCA cycle); Pentose phosphate pathway; Fructose and mannose metabolism; Ascorbate and aldarate metabolism; Purine metabolism; Glycine, serine and threonine metabolism; Lysine biosynthesis; Lysine degradation; Tyrosine metabolism; Phenylalanine metabolism; Chlorocyclohexane and chlorobenzene degradation; Benzoate degradation; Inositol phosphate metabolism; Pyruvate metabolism; Xylene degradation; Chloroalkane and chloroalkene degradation; Naphthalene degradation; Aminobenzoate degradation; Glyoxylate and dicarboxylate metabolism; Styrene degradation; Methane metabolism; Carbon fixation by Calvin cycle; Other carbon fixation pathways; Vitamin B6 metabolism; Nicotinate and nicotinamide metabolism; Pinene, camphor and geraniol degradation; Nitrogen metabolism; Sulfur metabolism
